A KEGG organism pathway
Organism: Pseudomonas umsongensis (Prokaryotes > Bacteria > other Gammaproteobacteria > Pseudomonas)
Projected from a reference pathway through KEGG orthologs, so not all of it need apply to this organism.
Only part of this genome's gene assignments is listed here.

## Reaction sequence 1
Step 1: Acetyl-[acyl-carrier protein] + Malonyl-[acyl-carrier protein] => Acetoacetyl-[acp]. Acetyl-[acyl-carrier protein] + Malonyl-[acyl-carrier protein] <=> Acetoacetyl-[acp] + CO2 + Acyl-carrier protein (R04355, EC 2.3.1.179, 2.3.1.41). Catalysed by 3-oxoacyl-[acyl-carrier-protein] synthase I: HGP31_02415, fabB (HGP31_24215); 3-oxoacyl-[acyl-carrier-protein] synthase II: HGP31_02400, fabF (HGP31_09145), fabF (HGP31_23920).
Step 2: Acetoacetyl-[acp] => (3R)-3-Hydroxybutanoyl-[acyl-carrier protein]. (3R)-3-Hydroxybutanoyl-[acyl-carrier protein] + NADP+ <=> Acetoacetyl-[acp] + NADPH + H+ (R04533, EC 1.1.1.100). Catalysed by 3-oxoacyl-[acyl-carrier protein] reductase: HGP31_01540, fabG (HGP31_02405), HGP31_03525, HGP31_15620, HGP31_16855, HGP31_16865, HGP31_18315, HGP31_18955, HGP31_19055, HGP31_19115, HGP31_19255, HGP31_19270, HGP31_19580, HGP31_20650, HGP31_20720, HGP31_22925, fabG (HGP31_23930), HGP31_25745.
Step 3: (3R)-3-Hydroxybutanoyl-[acyl-carrier protein] => But-2-enoyl-[acyl-carrier protein]. (3R)-3-Hydroxybutanoyl-[acyl-carrier protein] <=> But-2-enoyl-[acyl-carrier protein] + H2O (R04428, EC 4.2.1.59). Catalysed by 3-hydroxyacyl-[acyl-carrier protein] dehydratase / trans-2-decenoyl-[acyl-carrier protein] isomerase: fabA (HGP31_24210); 3-hydroxyacyl-[acyl-carrier-protein] dehydratase: fabZ (HGP31_05985).
Step 4: But-2-enoyl-[acyl-carrier protein] => Butyryl-[acp]. Butyryl-[acp] + NAD+ <=> But-2-enoyl-[acyl-carrier protein] + NADH + H+ (R04429, EC 1.3.1.9). Catalysed by enoyl-[acyl-carrier protein] reductase I: HGP31_14355. Alternatively: Butyryl-[acp] + NADP+ <=> But-2-enoyl-[acyl-carrier protein] + NADPH + H+ (R04430, EC 1.3.1.10). Catalysed by enoyl-[acyl-carrier protein] reductase I: HGP31_14355.
Step 5: Butyryl-[acp] + Malonyl-[acyl-carrier protein] => 3-Oxohexanoyl-[acp]. Butyryl-[acp] + Malonyl-[acyl-carrier protein] <=> 3-Oxohexanoyl-[acp] + CO2 + Acyl-carrier protein (R04952, EC 2.3.1.179, 2.3.1.41). Catalysed by 3-oxoacyl-[acyl-carrier-protein] synthase I: HGP31_02415, fabB; 3-oxoacyl-[acyl-carrier-protein] synthase II: HGP31_02400, fabF.
Step 6: 3-Oxohexanoyl-[acp] => (3R)-3-Hydroxyhexanoyl-[acyl-carrier protein]. (3R)-3-Hydroxyhexanoyl-[acyl-carrier protein] + NADP+ <=> 3-Oxohexanoyl-[acp] + NADPH + H+ (R04953, EC 1.1.1.100). Catalysed by 3-oxoacyl-[acyl-carrier protein] reductase: HGP31_01540, fabG, HGP31_03525, HGP31_15620, HGP31_16855, HGP31_16865, HGP31_18315, HGP31_18955, HGP31_19055, HGP31_19115, HGP31_19255, HGP31_19270, HGP31_19580, HGP31_20650, HGP31_20720, HGP31_22925, HGP31_25745.
Step 7: (3R)-3-Hydroxyhexanoyl-[acyl-carrier protein] => trans-Hex-2-enoyl-[acp]. (3R)-3-Hydroxyhexanoyl-[acyl-carrier protein] <=> trans-Hex-2-enoyl-[acp] + H2O (R04954, EC 4.2.1.59). Catalysed by 3-hydroxyacyl-[acyl-carrier protein] dehydratase / trans-2-decenoyl-[acyl-carrier protein] isomerase: fabA; 3-hydroxyacyl-[acyl-carrier-protein] dehydratase: fabZ.
Step 8: trans-Hex-2-enoyl-[acp] => Hexanoyl-[acp]. Hexanoyl-[acp] + NAD+ <=> trans-Hex-2-enoyl-[acp] + NADH + H+ (R04955, EC 1.3.1.9). Catalysed by enoyl-[acyl-carrier protein] reductase I: HGP31_14355. Alternatively: Hexanoyl-[acp] + NADP+ <=> trans-Hex-2-enoyl-[acp] + NADPH + H+ (R04956, EC 1.3.1.10). Catalysed by enoyl-[acyl-carrier protein] reductase I: HGP31_14355.
Step 9: Hexanoyl-[acp] + Malonyl-[acyl-carrier protein] => 3-Oxooctanoyl-[acp]. Hexanoyl-[acp] + Malonyl-[acyl-carrier protein] <=> 3-Oxooctanoyl-[acp] + CO2 + Acyl-carrier protein (R04957, EC 2.3.1.179, 2.3.1.41). Catalysed by 3-oxoacyl-[acyl-carrier-protein] synthase I: HGP31_02415, fabB; 3-oxoacyl-[acyl-carrier-protein] synthase II: HGP31_02400, fabF.
Step 10: 3-Oxooctanoyl-[acp] => (3R)-3-Hydroxyoctanoyl-[acyl-carrier protein]. (3R)-3-Hydroxyoctanoyl-[acyl-carrier protein] + NADP+ <=> 3-Oxooctanoyl-[acp] + NADPH + H+ (R04536, EC 1.1.1.100). Catalysed by 3-oxoacyl-[acyl-carrier protein] reductase: HGP31_01540, fabG, HGP31_03525, HGP31_15620, HGP31_16855, HGP31_16865, HGP31_18315, HGP31_18955, HGP31_19055, HGP31_19115, HGP31_19255, HGP31_19270, HGP31_19580, HGP31_20650, HGP31_20720, HGP31_22925, HGP31_25745.
Step 11: (3R)-3-Hydroxyoctanoyl-[acyl-carrier protein] => trans-Oct-2-enoyl-[acp]. (3R)-3-Hydroxyoctanoyl-[acyl-carrier protein] <=> trans-Oct-2-enoyl-[acp] + H2O (R04537, EC 4.2.1.59). Catalysed by 3-hydroxyacyl-[acyl-carrier protein] dehydratase / trans-2-decenoyl-[acyl-carrier protein] isomerase: fabA; 3-hydroxyacyl-[acyl-carrier-protein] dehydratase: fabZ.
Step 12: trans-Oct-2-enoyl-[acp] => Octanoyl-[acp]. Octanoyl-[acp] + NAD+ <=> trans-Oct-2-enoyl-[acp] + NADH + H+ (R04958, EC 1.3.1.9). Catalysed by enoyl-[acyl-carrier protein] reductase I: HGP31_14355. Alternatively: Octanoyl-[acp] + NADP+ <=> trans-Oct-2-enoyl-[acp] + NADPH + H+ (R04959, EC 1.3.1.10). Catalysed by enoyl-[acyl-carrier protein] reductase I: HGP31_14355.
Step 13: Octanoyl-[acp] + Malonyl-[acyl-carrier protein] => 3-Oxodecanoyl-[acp]. Octanoyl-[acp] + Malonyl-[acyl-carrier protein] <=> 3-Oxodecanoyl-[acp] + CO2 + Acyl-carrier protein (R04960, EC 2.3.1.179, 2.3.1.41). Catalysed by 3-oxoacyl-[acyl-carrier-protein] synthase I: HGP31_02415, fabB; 3-oxoacyl-[acyl-carrier-protein] synthase II: HGP31_02400, fabF.
Step 14: 3-Oxodecanoyl-[acp] => (3R)-3-Hydroxydecanoyl-[acyl-carrier protein]. (3R)-3-Hydroxydecanoyl-[acyl-carrier protein] + NADP+ <=> 3-Oxodecanoyl-[acp] + NADPH (R04534, EC 1.1.1.100). Catalysed by 3-oxoacyl-[acyl-carrier protein] reductase: HGP31_01540, fabG, HGP31_03525, HGP31_15620, HGP31_16855, HGP31_16865, HGP31_18315, HGP31_18955, HGP31_19055, HGP31_19115, HGP31_19255, HGP31_19270, HGP31_19580, HGP31_20650, HGP31_20720, HGP31_22925, HGP31_25745.
Step 15: (3R)-3-Hydroxydecanoyl-[acyl-carrier protein] => trans-Dec-2-enoyl-[acp]. (3R)-3-Hydroxydecanoyl-[acyl-carrier protein] <=> trans-Dec-2-enoyl-[acp] + H2O (R04535, EC 4.2.1.59). Catalysed by 3-hydroxyacyl-[acyl-carrier protein] dehydratase / trans-2-decenoyl-[acyl-carrier protein] isomerase: fabA; 3-hydroxyacyl-[acyl-carrier-protein] dehydratase: fabZ.
Step 16: trans-Dec-2-enoyl-[acp] => Decanoyl-[acp]. Decanoyl-[acp] + NAD+ <=> trans-Dec-2-enoyl-[acp] + NADH + H+ (R04961, EC 1.3.1.9). Catalysed by enoyl-[acyl-carrier protein] reductase I: HGP31_14355. Alternatively: Decanoyl-[acp] + NADP+ <=> trans-Dec-2-enoyl-[acp] + NADPH + H+ (R04962, EC 1.3.1.10). Catalysed by enoyl-[acyl-carrier protein] reductase I: HGP31_14355.
Step 17: Decanoyl-[acp] + Malonyl-[acyl-carrier protein] => 3-Oxododecanoyl-[acp]. Decanoyl-[acp] + Malonyl-[acyl-carrier protein] <=> 3-Oxododecanoyl-[acp] + CO2 + Acyl-carrier protein (R04963, EC 2.3.1.179, 2.3.1.41). Catalysed by 3-oxoacyl-[acyl-carrier-protein] synthase I: HGP31_02415, fabB; 3-oxoacyl-[acyl-carrier-protein] synthase II: HGP31_02400, fabF.
Step 18: 3-Oxododecanoyl-[acp] => (3R)-3-Hydroxydodecanoyl-[acyl-carrier protein]. (3R)-3-Hydroxydodecanoyl-[acyl-carrier protein] + NADP+ <=> 3-Oxododecanoyl-[acp] + NADPH + H+ (R04964, EC 1.1.1.100). Catalysed by 3-oxoacyl-[acyl-carrier protein] reductase: HGP31_01540, fabG, HGP31_03525, HGP31_15620, HGP31_16855, HGP31_16865, HGP31_18315, HGP31_18955, HGP31_19055, HGP31_19115, HGP31_19255, HGP31_19270, HGP31_19580, HGP31_20650, HGP31_20720, HGP31_22925, HGP31_25745.
Step 19: (3R)-3-Hydroxydodecanoyl-[acyl-carrier protein] => trans-Dodec-2-enoyl-[acp]. (3R)-3-Hydroxydodecanoyl-[acyl-carrier protein] <=> trans-Dodec-2-enoyl-[acp] + H2O (R04965, EC 4.2.1.59). Catalysed by 3-hydroxyacyl-[acyl-carrier protein] dehydratase / trans-2-decenoyl-[acyl-carrier protein] isomerase: fabA; 3-hydroxyacyl-[acyl-carrier-protein] dehydratase: fabZ.
Step 20: trans-Dodec-2-enoyl-[acp] => Dodecanoyl-[acyl-carrier protein]. Dodecanoyl-[acyl-carrier protein] + NAD+ <=> trans-Dodec-2-enoyl-[acp] + NADH + H+ (R04724, EC 1.3.1.9). Catalysed by enoyl-[acyl-carrier protein] reductase I: HGP31_14355. Alternatively: Dodecanoyl-[acyl-carrier protein] + NADP+ <=> trans-Dodec-2-enoyl-[acp] + NADPH + H+ (R04725, EC 1.3.1.10). Catalysed by enoyl-[acyl-carrier protein] reductase I: HGP31_14355.
Step 21: Dodecanoyl-[acyl-carrier protein] + Malonyl-[acyl-carrier protein] => 3-Oxotetradecanoyl-[acp]. Dodecanoyl-[acyl-carrier protein] + Malonyl-[acyl-carrier protein] <=> 3-Oxotetradecanoyl-[acp] + CO2 + Acyl-carrier protein (R04726, EC 2.3.1.179, 2.3.1.41). Catalysed by 3-oxoacyl-[acyl-carrier-protein] synthase I: HGP31_02415, fabB; 3-oxoacyl-[acyl-carrier-protein] synthase II: HGP31_02400, fabF.
Step 22: 3-Oxotetradecanoyl-[acp] => (3R)-3-Hydroxytetradecanoyl-[acyl-carrier protein]. (3R)-3-Hydroxytetradecanoyl-[acyl-carrier protein] + NADP+ <=> 3-Oxotetradecanoyl-[acp] + NADPH + H+ (R04566, EC 1.1.1.100). Catalysed by 3-oxoacyl-[acyl-carrier protein] reductase: HGP31_01540, fabG, HGP31_03525, HGP31_15620, HGP31_16855, HGP31_16865, HGP31_18315, HGP31_18955, HGP31_19055, HGP31_19115, HGP31_19255, HGP31_19270, HGP31_19580, HGP31_20650, HGP31_20720, HGP31_22925, HGP31_25745.
Step 23: (3R)-3-Hydroxytetradecanoyl-[acyl-carrier protein] => trans-Tetradec-2-enoyl-[acp]. (3R)-3-Hydroxytetradecanoyl-[acyl-carrier protein] <=> trans-Tetradec-2-enoyl-[acp] + H2O (R04568, EC 4.2.1.59). Catalysed by 3-hydroxyacyl-[acyl-carrier protein] dehydratase / trans-2-decenoyl-[acyl-carrier protein] isomerase: fabA; 3-hydroxyacyl-[acyl-carrier-protein] dehydratase: fabZ.
Step 24: trans-Tetradec-2-enoyl-[acp] => Tetradecanoyl-[acp]. Tetradecanoyl-[acp] + NAD+ <=> trans-Tetradec-2-enoyl-[acp] + NADH + H+ (R04966, EC 1.3.1.9). Catalysed by enoyl-[acyl-carrier protein] reductase I: HGP31_14355. Alternatively: Tetradecanoyl-[acp] + NADP+ <=> trans-Tetradec-2-enoyl-[acp] + NADPH + H+ (R04967, EC 1.3.1.10). Catalysed by enoyl-[acyl-carrier protein] reductase I: HGP31_14355.
Step 25: Tetradecanoyl-[acp] + Malonyl-[acyl-carrier protein] => 3-Oxohexadecanoyl-[acp]. Tetradecanoyl-[acp] + Malonyl-[acyl-carrier protein] <=> 3-Oxohexadecanoyl-[acp] + CO2 + Acyl-carrier protein (R04968, EC 2.3.1.179, 2.3.1.41). Catalysed by 3-oxoacyl-[acyl-carrier-protein] synthase I: HGP31_02415, fabB; 3-oxoacyl-[acyl-carrier-protein] synthase II: HGP31_02400, fabF.
Step 26: 3-Oxohexadecanoyl-[acp] => (3R)-3-Hydroxypalmitoyl-[acyl-carrier protein]. (3R)-3-Hydroxypalmitoyl-[acyl-carrier protein] + NADP+ <=> 3-Oxohexadecanoyl-[acp] + NADPH + H+ (R04543, EC 1.1.1.100). Catalysed by 3-oxoacyl-[acyl-carrier protein] reductase: HGP31_01540, fabG, HGP31_03525, HGP31_15620, HGP31_16855, HGP31_16865, HGP31_18315, HGP31_18955, HGP31_19055, HGP31_19115, HGP31_19255, HGP31_19270, HGP31_19580, HGP31_20650, HGP31_20720, HGP31_22925, HGP31_25745.
Step 27: (3R)-3-Hydroxypalmitoyl-[acyl-carrier protein] => trans-Hexadec-2-enoyl-[acp]. (3R)-3-Hydroxypalmitoyl-[acyl-carrier protein] <=> trans-Hexadec-2-enoyl-[acp] + H2O (R04544, EC 4.2.1.59). Catalysed by 3-hydroxyacyl-[acyl-carrier protein] dehydratase / trans-2-decenoyl-[acyl-carrier protein] isomerase: fabA; 3-hydroxyacyl-[acyl-carrier-protein] dehydratase: fabZ.
Step 28: trans-Hexadec-2-enoyl-[acp] => Hexadecanoyl-[acp]. Hexadecanoyl-[acp] + NAD+ <=> trans-Hexadec-2-enoyl-[acp] + NADH + H+ (R04969, EC 1.3.1.9). Catalysed by enoyl-[acyl-carrier protein] reductase I: HGP31_14355. Alternatively: Hexadecanoyl-[acp] + NADP+ <=> trans-Hexadec-2-enoyl-[acp] + NADPH + H+ (R04970, EC 1.3.1.10). Catalysed by enoyl-[acyl-carrier protein] reductase I: HGP31_14355.

## Reaction sequence 2
Step 1: Palmitoyl-CoA => trans-Hexadec-2-enoyl-CoA. Palmitoyl-CoA + FAD <=> trans-Hexadec-2-enoyl-CoA + FADH2 (R01279, EC 1.3.8.7, 1.3.8.8). Catalysed by acyl-CoA dehydrogenase: HGP31_09210, HGP31_11035, HGP31_15885, HGP31_18900, HGP31_19250; long-chain-acyl-CoA dehydrogenase: HGP31_18890, HGP31_26190.
Step 2: trans-Hexadec-2-enoyl-CoA <=> (S)-3-Hydroxyhexadecanoyl-CoA. (S)-3-Hydroxyhexadecanoyl-CoA <=> trans-Hexadec-2-enoyl-CoA + H2O (R04738, EC 4.2.1.17). Catalysed by enoyl-CoA hydratase: HGP31_16025, HGP31_20945, HGP31_21905; 3-hydroxyacyl-CoA dehydrogenase / enoyl-CoA hydratase / 3-hydroxybutyryl-CoA epimerase: HGP31_23025; 3-hydroxyacyl-CoA dehydrogenase / enoyl-CoA hydratase / 3-hydroxybutyryl-CoA epimerase / enoyl-CoA isomerase: fadB (HGP31_09395).
Step 3: (S)-3-Hydroxyhexadecanoyl-CoA <=> 3-Oxopalmitoyl-CoA. (S)-3-Hydroxyhexadecanoyl-CoA + NAD+ <=> 3-Oxopalmitoyl-CoA + NADH + H+ (R04737, EC 1.1.1.35). Catalysed by 3-hydroxyacyl-CoA dehydrogenase / enoyl-CoA hydratase / 3-hydroxybutyryl-CoA epimerase: HGP31_23025; 3-hydroxyacyl-CoA dehydrogenase / enoyl-CoA hydratase / 3-hydroxybutyryl-CoA epimerase / enoyl-CoA isomerase: fadB; 3-hydroxyacyl-CoA dehydrogenase: HGP31_13725, HGP31_19375.
Step 4: 3-Oxopalmitoyl-CoA <=> Tetradecanoyl-CoA + Acetyl-CoA. Tetradecanoyl-CoA + Acetyl-CoA <=> CoA + 3-Oxopalmitoyl-CoA (R03991, EC 2.3.1.16). Catalysed by acetyl-CoA acyltransferase: HGP31_19370, HGP31_20640, HGP31_20660, fadA (HGP31_09400), HGP31_18925, HGP31_23645.
Step 5: Tetradecanoyl-CoA => trans-Tetradec-2-enoyl-CoA. Tetradecanoyl-CoA + FAD <=> trans-Tetradec-2-enoyl-CoA + FADH2 (R03990, EC 1.3.8.7, 1.3.8.8). Catalysed by acyl-CoA dehydrogenase: HGP31_09210, HGP31_11035, HGP31_15885, HGP31_18900, HGP31_19250; long-chain-acyl-CoA dehydrogenase: HGP31_18890, HGP31_26190.
Step 6: trans-Tetradec-2-enoyl-CoA <=> (S)-3-Hydroxytetradecanoyl-CoA. (S)-3-Hydroxytetradecanoyl-CoA <=> trans-Tetradec-2-enoyl-CoA + H2O (R04740, EC 4.2.1.17). Catalysed by enoyl-CoA hydratase: HGP31_16025, HGP31_20945, HGP31_21905; 3-hydroxyacyl-CoA dehydrogenase / enoyl-CoA hydratase / 3-hydroxybutyryl-CoA epimerase: HGP31_23025; 3-hydroxyacyl-CoA dehydrogenase / enoyl-CoA hydratase / 3-hydroxybutyryl-CoA epimerase / enoyl-CoA isomerase: fadB.
Step 7: (S)-3-Hydroxytetradecanoyl-CoA <=> 3-Oxotetradecanoyl-CoA. (S)-3-Hydroxytetradecanoyl-CoA + NAD+ <=> 3-Oxotetradecanoyl-CoA + NADH (R04739, EC 1.1.1.35). Catalysed by 3-hydroxyacyl-CoA dehydrogenase / enoyl-CoA hydratase / 3-hydroxybutyryl-CoA epimerase: HGP31_23025; 3-hydroxyacyl-CoA dehydrogenase / enoyl-CoA hydratase / 3-hydroxybutyryl-CoA epimerase / enoyl-CoA isomerase: fadB; 3-hydroxyacyl-CoA dehydrogenase: HGP31_13725, HGP31_19375.
Step 8: 3-Oxotetradecanoyl-CoA <=> Lauroyl-CoA + Acetyl-CoA. Lauroyl-CoA + Acetyl-CoA <=> CoA + 3-Oxotetradecanoyl-CoA (R03858, EC 2.3.1.16). Catalysed by acetyl-CoA acyltransferase: HGP31_19370, HGP31_20640, HGP31_20660, fadA, HGP31_18925, HGP31_23645.
Step 9: Lauroyl-CoA => 2-trans-Dodecenoyl-CoA. Lauroyl-CoA + FAD <=> 2-trans-Dodecenoyl-CoA + FADH2 (R03857, EC 1.3.8.7, 1.3.8.8). Catalysed by acyl-CoA dehydrogenase: HGP31_09210, HGP31_11035, HGP31_15885, HGP31_18900, HGP31_19250; long-chain-acyl-CoA dehydrogenase: HGP31_18890, HGP31_26190.
Step 10: 2-trans-Dodecenoyl-CoA <=> (S)-3-Hydroxydodecanoyl-CoA. (S)-3-Hydroxydodecanoyl-CoA <=> 2-trans-Dodecenoyl-CoA + H2O (R04170, EC 4.2.1.17). Catalysed by enoyl-CoA hydratase: HGP31_16025, HGP31_20945, HGP31_21905; 3-hydroxyacyl-CoA dehydrogenase / enoyl-CoA hydratase / 3-hydroxybutyryl-CoA epimerase: HGP31_23025; 3-hydroxyacyl-CoA dehydrogenase / enoyl-CoA hydratase / 3-hydroxybutyryl-CoA epimerase / enoyl-CoA isomerase: fadB.
Step 11: (S)-3-Hydroxydodecanoyl-CoA <=> 3-Oxododecanoyl-CoA. (S)-3-Hydroxydodecanoyl-CoA + NAD+ <=> 3-Oxododecanoyl-CoA + NADH + H+ (R04741, EC 1.1.1.35). Catalysed by 3-hydroxyacyl-CoA dehydrogenase / enoyl-CoA hydratase / 3-hydroxybutyryl-CoA epimerase: HGP31_23025; 3-hydroxyacyl-CoA dehydrogenase / enoyl-CoA hydratase / 3-hydroxybutyryl-CoA epimerase / enoyl-CoA isomerase: fadB; 3-hydroxyacyl-CoA dehydrogenase: HGP31_13725, HGP31_19375.
Step 12: 3-Oxododecanoyl-CoA <=> Decanoyl-CoA + Acetyl-CoA. Decanoyl-CoA + Acetyl-CoA <=> CoA + 3-Oxododecanoyl-CoA (R04742, EC 2.3.1.16). Catalysed by acetyl-CoA acyltransferase: HGP31_19370, HGP31_20640, HGP31_20660, fadA, HGP31_18925, HGP31_23645.
Step 13: Decanoyl-CoA => trans-Dec-2-enoyl-CoA. Decanoyl-CoA + FAD <=> trans-Dec-2-enoyl-CoA + FADH2 (R04754, EC 1.3.8.7, 1.3.8.8). Catalysed by acyl-CoA dehydrogenase: HGP31_09210, HGP31_11035, HGP31_15885, HGP31_18900, HGP31_19250; long-chain-acyl-CoA dehydrogenase: HGP31_18890, HGP31_26190.
Step 14: trans-Dec-2-enoyl-CoA <=> (S)-Hydroxydecanoyl-CoA. (S)-Hydroxydecanoyl-CoA <=> trans-Dec-2-enoyl-CoA + H2O (R04744, EC 4.2.1.17). Catalysed by enoyl-CoA hydratase: HGP31_16025, HGP31_20945, HGP31_21905; 3-hydroxyacyl-CoA dehydrogenase / enoyl-CoA hydratase / 3-hydroxybutyryl-CoA epimerase: HGP31_23025; 3-hydroxyacyl-CoA dehydrogenase / enoyl-CoA hydratase / 3-hydroxybutyryl-CoA epimerase / enoyl-CoA isomerase: fadB.
Step 15: (S)-Hydroxydecanoyl-CoA <=> 3-Oxodecanoyl-CoA. (S)-Hydroxydecanoyl-CoA + NAD+ <=> 3-Oxodecanoyl-CoA + NADH + H+ (R04743, EC 1.1.1.35). Catalysed by 3-hydroxyacyl-CoA dehydrogenase: HGP31_13725, HGP31_19375.
Step 16: 3-Oxodecanoyl-CoA <=> Octanoyl-CoA + Acetyl-CoA. Octanoyl-CoA + Acetyl-CoA <=> CoA + 3-Oxodecanoyl-CoA (R03778, EC 2.3.1.16). Catalysed by acetyl-CoA acyltransferase: HGP31_19370, HGP31_20640, HGP31_20660, fadA, HGP31_18925, HGP31_23645.
Step 17: Octanoyl-CoA => trans-Oct-2-enoyl-CoA. Octanoyl-CoA + FAD <=> trans-Oct-2-enoyl-CoA + FADH2 (R03777, EC 1.3.8.7, 1.3.8.8). Catalysed by acyl-CoA dehydrogenase: HGP31_09210, HGP31_11035, HGP31_15885, HGP31_18900, HGP31_19250; long-chain-acyl-CoA dehydrogenase: HGP31_18890, HGP31_26190.
Step 18: trans-Oct-2-enoyl-CoA <=> (S)-3-Hydroxyoctanoyl-CoA. (S)-3-Hydroxyoctanoyl-CoA <=> trans-Oct-2-enoyl-CoA + H2O (R04746, EC 4.2.1.17). Catalysed by enoyl-CoA hydratase: HGP31_16025, HGP31_20945, HGP31_21905; 3-hydroxyacyl-CoA dehydrogenase / enoyl-CoA hydratase / 3-hydroxybutyryl-CoA epimerase: HGP31_23025; 3-hydroxyacyl-CoA dehydrogenase / enoyl-CoA hydratase / 3-hydroxybutyryl-CoA epimerase / enoyl-CoA isomerase: fadB.
Step 19: (S)-3-Hydroxyoctanoyl-CoA <=> 3-Oxooctanoyl-CoA. (S)-3-Hydroxyoctanoyl-CoA + NAD+ <=> 3-Oxooctanoyl-CoA + NADH + H+ (R04745, EC 1.1.1.35). Catalysed by 3-hydroxyacyl-CoA dehydrogenase / enoyl-CoA hydratase / 3-hydroxybutyryl-CoA epimerase: HGP31_23025; 3-hydroxyacyl-CoA dehydrogenase / enoyl-CoA hydratase / 3-hydroxybutyryl-CoA epimerase / enoyl-CoA isomerase: fadB; 3-hydroxyacyl-CoA dehydrogenase: HGP31_13725, HGP31_19375.
Step 20: 3-Oxooctanoyl-CoA <=> Hexanoyl-CoA + Acetyl-CoA. Hexanoyl-CoA + Acetyl-CoA <=> CoA + 3-Oxooctanoyl-CoA (R04747, EC 2.3.1.16). Catalysed by acetyl-CoA acyltransferase: HGP31_19370, HGP31_20640, HGP31_20660, fadA, HGP31_18925, HGP31_23645.
Step 21: Hexanoyl-CoA => trans-Hex-2-enoyl-CoA. Hexanoyl-CoA + FAD <=> trans-Hex-2-enoyl-CoA + FADH2 (R04751, EC 1.3.8.1, 1.3.8.7, 1.3.8.8). Catalysed by butyryl-CoA dehydrogenase: HGP31_16030; acyl-CoA dehydrogenase: HGP31_09210, HGP31_11035, HGP31_15885, HGP31_18900, HGP31_19250; long-chain-acyl-CoA dehydrogenase: HGP31_18890, HGP31_26190.
Step 22: trans-Hex-2-enoyl-CoA <=> (S)-Hydroxyhexanoyl-CoA. (S)-Hydroxyhexanoyl-CoA <=> trans-Hex-2-enoyl-CoA + H2O (R04749, EC 4.2.1.17). Catalysed by enoyl-CoA hydratase: HGP31_16025, HGP31_20945, HGP31_21905; 3-hydroxyacyl-CoA dehydrogenase / enoyl-CoA hydratase / 3-hydroxybutyryl-CoA epimerase: HGP31_23025; 3-hydroxyacyl-CoA dehydrogenase / enoyl-CoA hydratase / 3-hydroxybutyryl-CoA epimerase / enoyl-CoA isomerase: fadB.
Step 23: (S)-Hydroxyhexanoyl-CoA <=> 3-Oxohexanoyl-CoA. (S)-Hydroxyhexanoyl-CoA + NAD+ <=> 3-Oxohexanoyl-CoA + NADH + H+ (R04748, EC 1.1.1.35). Catalysed by 3-hydroxyacyl-CoA dehydrogenase / enoyl-CoA hydratase / 3-hydroxybutyryl-CoA epimerase: HGP31_23025; 3-hydroxyacyl-CoA dehydrogenase / enoyl-CoA hydratase / 3-hydroxybutyryl-CoA epimerase / enoyl-CoA isomerase: fadB; 3-hydroxyacyl-CoA dehydrogenase: HGP31_13725, HGP31_19375.
Step 24: 3-Oxohexanoyl-CoA <=> Butanoyl-CoA + Acetyl-CoA. Acetyl-CoA + Butanoyl-CoA <=> CoA + 3-Oxohexanoyl-CoA (R01177, EC 2.3.1.16, 2.3.1.9). Catalysed by acetyl-CoA C-acetyltransferase: HGP31_03530, HGP31_12675, HGP31_16035, HGP31_19370, HGP31_20640, HGP31_20660, HGP31_22000, HGP31_22980, HGP31_23030; acetyl-CoA acyltransferase: HGP31_19370, HGP31_20640, HGP31_20660, fadA, HGP31_18925, HGP31_23645.
Step 25: Butanoyl-CoA <=> Crotonoyl-CoA. Butanoyl-CoA + FAD <=> FADH2 + Crotonoyl-CoA (R01175, EC 1.3.8.1, 1.3.8.7). Catalysed by butyryl-CoA dehydrogenase: HGP31_16030; acyl-CoA dehydrogenase: HGP31_09210, HGP31_11035, HGP31_15885, HGP31_18900, HGP31_19250.
Step 26: Crotonoyl-CoA <=> (S)-3-Hydroxybutanoyl-CoA. (S)-3-Hydroxybutanoyl-CoA <=> Crotonoyl-CoA + H2O (R03026, EC 4.2.1.17). Catalysed by enoyl-CoA hydratase: HGP31_16025, HGP31_20945, HGP31_21905; 3-hydroxyacyl-CoA dehydrogenase / enoyl-CoA hydratase / 3-hydroxybutyryl-CoA epimerase: HGP31_23025; 3-hydroxyacyl-CoA dehydrogenase / enoyl-CoA hydratase / 3-hydroxybutyryl-CoA epimerase / enoyl-CoA isomerase: fadB.
Step 27: (S)-3-Hydroxybutanoyl-CoA <=> Acetoacetyl-CoA. (S)-3-Hydroxybutanoyl-CoA + NAD+ <=> Acetoacetyl-CoA + NADH + H+ (R01975, EC 1.1.1.35). Catalysed by 3-hydroxyacyl-CoA dehydrogenase / enoyl-CoA hydratase / 3-hydroxybutyryl-CoA epimerase: HGP31_23025; 3-hydroxyacyl-CoA dehydrogenase / enoyl-CoA hydratase / 3-hydroxybutyryl-CoA epimerase / enoyl-CoA isomerase: fadB; 3-hydroxyacyl-CoA dehydrogenase: HGP31_13725, HGP31_19375.
Step 28: Acetoacetyl-CoA <=> Acetyl-CoA. 2 Acetyl-CoA <=> CoA + Acetoacetyl-CoA (R00238, EC 2.3.1.16, 2.3.1.9). Catalysed by acetyl-CoA C-acetyltransferase: HGP31_03530, HGP31_12675, HGP31_16035, HGP31_19370, HGP31_20640, HGP31_20660, HGP31_22000, HGP31_22980, HGP31_23030; acetyl-CoA acyltransferase: HGP31_19370, HGP31_20640, HGP31_20660, fadA, HGP31_18925, HGP31_23645.

## Reaction sequence 3 (genes listed for only part of it)
Step 1: Acetyl-CoA => Malonyl-CoA. ATP + Acetyl-CoA + HCO3- <=> ADP + Orthophosphate + Malonyl-CoA (R00742, EC 6.4.1.2). Catalysed by acetyl-CoA carboxylase, biotin carboxylase subunit: accC (HGP31_03355), HGP31_19830; acetyl-CoA carboxylase carboxyl transferase subunit alpha: HGP31_06010; acetyl-CoA carboxylase carboxyl transferase subunit beta: HGP31_21570; acetyl-CoA carboxylase biotin carboxyl carrier protein: HGP31_03360, HGP31_19835.
Step 2: Malonyl-CoA => Malonyl-[acyl-carrier protein]. Malonyl-CoA + Acyl-carrier protein <=> CoA + Malonyl-[acyl-carrier protein] (R01626, EC 2.3.1.39). Catalysed by [acyl-carrier-protein] S-malonyltransferase: fabD (HGP31_23935).
Step 3: From the substrate of step 1: Acetyl-CoA => Acetyl-[acyl-carrier protein]. Reaction R01624.
Step 4: Acetyl-[acyl-carrier protein] + Malonyl-[acyl-carrier protein] => Acetoacetyl-[acp]. Reaction R04355 (HGP31_02415, fabB, HGP31_02400, fabF), as in step 1 of reaction sequence 1.
* Alternative to steps 3-4: Acetyl-CoA + Malonyl-[acyl-carrier protein] => Acetoacetyl-[acp]. Acetyl-CoA + Malonyl-[acyl-carrier protein] <=> Acetoacetyl-[acp] + CoA + CO2 (R10707, EC 2.3.1.180). Catalysed by 3-oxoacyl-[acyl-carrier-protein] synthase III: HGP31_08160.

## Further reactions
* Hexadecanoic acid => Palmitoyl-CoA. ATP + Hexadecanoic acid + CoA <=> AMP + Palmitoyl-CoA + Diphosphate (R01280, EC 6.2.1.3). Catalysed by long-chain-fatty-acid---CoA ligase: HGP31_06615, HGP31_06620, HGP31_24175.
* Hexadecanoyl-[acp] => 3-Oxostearoyl-[acp]. Hexadecanoyl-[acp] + Malonyl-[acyl-carrier protein] <=> 3-Oxostearoyl-[acp] + Acyl-carrier protein + CO2 (R07762, EC 2.3.1.179, 2.3.1.41). Catalysed by 3-oxoacyl-[acyl-carrier-protein] synthase I: HGP31_02415, fabB; 3-oxoacyl-[acyl-carrier-protein] synthase II: HGP31_02400, fabF.
* 3-Oxostearoyl-[acp] => (3R)-3-Hydroxyoctadecanoyl-[acyl-carrier protein]. 3-Oxostearoyl-[acp] + NADPH + H+ <=> (3R)-3-Hydroxyoctadecanoyl-[acyl-carrier protein] + NADP+ (R07763, EC 1.1.1.100). Catalysed by 3-oxoacyl-[acyl-carrier protein] reductase: HGP31_01540, fabG, HGP31_03525, HGP31_15620, HGP31_16855, HGP31_16865, HGP31_18315, HGP31_18955, HGP31_19055, HGP31_19115, HGP31_19255, HGP31_19270, HGP31_19580, HGP31_20650, HGP31_20720, HGP31_22925, HGP31_25745.
* (3R)-3-Hydroxyoctadecanoyl-[acyl-carrier protein] => (2E)-Octadecenoyl-[acp]. (3R)-3-Hydroxyoctadecanoyl-[acyl-carrier protein] <=> (2E)-Octadecenoyl-[acp] + H2O (R07764, EC 2.3.1.-, 4.2.1.-). Catalysed by 3-hydroxyacyl-[acyl-carrier-protein] dehydratase: fabZ.
* (2E)-Octadecenoyl-[acp] => Octadecanoyl-[acyl-carrier protein]. (2E)-Octadecenoyl-[acp] + NADH + H+ <=> Octadecanoyl-[acyl-carrier protein] + NAD+ (R07765, EC 1.3.1.9). Catalysed by enoyl-[acyl-carrier protein] reductase I: HGP31_14355.
* Links Stearoyl-CoA and Oleoyl-CoA. Stearoyl-CoA + 2 Ferrocytochrome b5 + Oxygen + 2 H+ <=> Oleoyl-CoA + 2 Ferricytochrome b5 + 2 H2O (R02222, EC 1.14.19.1). Catalysed by stearoyl-CoA desaturase (Delta-9 desaturase): HGP31_01365.

The pathway described above: Fatty acid metabolism - Pseudomonas umsongensis
KEGG pathway pum01212
Class: Pathway map

## Modules complete in this genome
* beta-Oxidation, acyl-CoA synthesis (M00086)
* Fatty acid biosynthesis, initiation (M00082)
* Fatty acid biosynthesis, elongation (M00083)
* beta-Oxidation (M00087)
